One subsystem of Path2Models BMID000000141139, a genome-scale metabolic model of Stenotrophomonas maltophilia (strain R551-3): 20 reactions and 31 genes.
The model assigns no subsystems; reactions are grouped by the KEGG pathway of their KEGG reaction, so a group may be only a fragment of its pathway. Arrows are two-way because the pipeline did not curate directions.

- H(+) + 2 pyruvate <-> CO(2) + 2-acetyllactate in the intracellular. pyruvate:pyruvate acetaldehydetransferase (decarboxylating) (EC 2.2.1.6, 4.1.3.18), encoded by Smal_1826 or Smal_3329 or Smal_3330 or MetaCyc_GH1H_3404_MONOMER or MetaCyc_GH1H_3405_MONOMER. KEGG R00006, R00226.
- H(+) + 2-acetyllactate + NADPH <-> NADP(+) + 2,3-dihydroxy-3-methylbutanoate in the intracellular. 2,3-Dihydroxy-3-methylbutanoate:NADP+ oxidoreductase (isomerizing) (EC 1.1.1.86), encoded by Smal_3328 or MetaCyc_GH1H_3403_MONOMER. KEGG R03051, R04439.
- 2,3-dihydroxy-3-methylbutanoate <-> H2O + 3-methyl-2-oxobutanoate in the intracellular. 2,3-Dihydroxy-3-methylbutanoate hydro-lyase (EC 4.2.1.9), encoded by Smal_3851 or MetaCyc_GH1H_3930_MONOMER. KEGG R01209, R04441.
- 3-methyl-2-oxobutanoate + L-glutamate <-> L-valine zwitterion + 2-oxoglutarate in the intracellular. L-Valine:2-oxoglutarate aminotransferase (EC 2.6.1.42, 2.6.1.6), encoded by Smal_0708 or Smal_2953 or Smal_3366 or MetaCyc_GH1H_721_MONOMER. KEGG R01214.
- (6R)-5,10-methylenetetrahydrofolate + H2O + 3-methyl-2-oxobutanoate <-> (6S)-5,6,7,8-tetrahydrofolate + 2-dehydropantoate in the intracellular. 5,10-Methylenetetrahydrofolate:3-methyl-2-oxobutanoate hydroxymethyltransferase (EC 2.1.2.11), encoded by Smal_1517 or MetaCyc_GH1H_1568_MONOMER. KEGG R01226.
- H(+) + NADPH + 2-dehydropantoate <-> NADP(+) + (R)-pantoate in the intracellular. (R)-Pantoate:NADP+ 2-oxidoreductase (EC 1.1.1.169), encoded by Smal_3883 or MetaCyc_GH1H_3962_MONOMER. KEGG R02472.
- H(+) + diphosphate(3-) + AMP + (R)-pantothenate <-> beta-alanine zwitterion + ATP + (R)-pantoate in the intracellular. (R)-Pantoate:beta-alanine ligase (AMP-forming) (EC 6.3.2.1), encoded by Smal_1518 or MetaCyc_GH1H_1569_MONOMER. KEGG R02473.
- H(+) + L-aspartate(1-) <-> CO(2) + beta-alanine zwitterion in the intracellular. L-aspartate 1-carboxy-lyase (beta-alanine-forming) (EC 4.1.1.11, 4.1.1.15), encoded by Smal_1520 or MetaCyc_GH1H_1571_MONOMER. KEGG R00489.
- H2O + (R)-pantothenate <-> beta-alanine zwitterion + (R)-pantoate in the intracellular. Pantothenate amidohydrolase (EC 3.5.1.22), encoded by Smal_1518. KEGG R02474.
- H(+) + N-[(R)-4-phosphonatopantothenoyl]-L-cysteinate <-> CO(2) + D-pantetheine 4'-phosphate in the intracellular. N-[(R)-4'-Phosphopantothenoyl]-L-cysteine carboxy-lyase (EC 4.1.1.36), encoded by Smal_0284 or MetaCyc_GH1H_285_MONOMER. KEGG R03269.
- H(+) + D-pantetheine 4'-phosphate + ADP <-> pantetheine + ATP in the intracellular. ATP:pantothenate 4'-phosphotransferase (EC 2.7.1.33, 2.7.1.34), encoded by Smal_0234. KEGG R02971.
- H(+) + ATP + D-pantetheine 4'-phosphate <-> diphosphate(3-) + 3'-dephospho-CoA(2-) in the intracellular. ATP:pantetheine-4'-phosphate adenylyltransferase (EC 2.7.7.3), encoded by Smal_1550 or MetaCyc_GH1H_1601_MONOMER. KEGG R03035.
- H(+) + CoA + ADP <-> ATP + 3'-dephospho-CoA(2-) in the intracellular. ATP:dephospho-CoA 3'-phosphotransferase (EC 2.7.1.24), encoded by Smal_3179 or MetaCyc_GH1H_3251_MONOMER. KEGG R00130.
- H2O + 3'-dephospho-CoA(2-) <-> 2 H(+) + AMP + D-pantetheine 4'-phosphate in the intracellular. Dephospho-CoA nucleotidohydrolase (EC 3.6.1.9), encoded by Smal_1550. KEGG R03036.
- H2O + holo-[acyl-carrier protein] <-> apo-[acyl-carrier protein] + D-pantetheine 4'-phosphate in the intracellular. [Acyl-carrier-protein] 4'-pantetheine-phosphohydrolase (EC 3.1.4.14), no gene assigned. KEGG R01623.
- CoA + apo-[acyl-carrier protein] <-> adenosine 3',5'-bisphosphate + holo-[acyl-carrier protein] in the intracellular. CoA:apo-[acyl-carrier-protein] pantetheinephosphotransferase (EC 2.7.8.-, 2.7.8.7), encoded by Smal_3968 or MetaCyc_GH1H_4048_MONOMER. KEGG R01625.
- H(+) + diphosphate(3-) + AMP + N-[(R)-4-phosphonatopantothenoyl]-L-cysteinate <-> ATP + (R)-4'-phosphopantothenate + L-cysteine zwitterion in the intracellular. (R)-4'-Phosphopantothenate:L-cysteine ligase (EC 6.3.2.5), encoded by Smal_0284. KEGG R04230.
- (R)-4'-phosphopantothenate + L-cysteine zwitterion + CTP(3-) <-> H(+) + diphosphate(3-) + CMP + N-[(R)-4-phosphonatopantothenoyl]-L-cysteinate in the intracellular. (R)-4'-Phosphopantothenate:L-cysteine ligase (EC 6.3.2.5), encoded by Smal_0284 or MetaCyc_GH1H_285_MONOMER. KEGG R04231.
- H(+) + N-[(R)-4-phosphonatopantothenoyl]-L-cysteinate + ADP <-> ATP + N-[(R)-pantothenoyl]-L-cysteinate in the intracellular. ATP:pantothenate 4'-phosphotransferase (EC 2.7.1.33), encoded by Smal_0234. KEGG R04391.
- H(+) + (R)-4'-phosphopantothenate + ADP <-> ATP + (R)-pantothenate in the intracellular. ATP:pantothenate 4'-phosphotransferase (EC 2.7.1.33), encoded by Smal_0234 or MetaCyc_GH1H_234_MONOMER. KEGG R03018.

Genes: Smal_0708, Smal_2953, Smal_3366, MetaCyc_GH1H_721_MONOMER, Smal_3851, MetaCyc_GH1H_3930_MONOMER, Smal_1826, Smal_3329, Smal_3330, MetaCyc_GH1H_3404_MONOMER, MetaCyc_GH1H_3405_MONOMER, Smal_1518, MetaCyc_GH1H_1569_MONOMER, Smal_1520, MetaCyc_GH1H_1571_MONOMER, Smal_3179, MetaCyc_GH1H_3251_MONOMER, Smal_0234, Smal_0284, MetaCyc_GH1H_285_MONOMER, MetaCyc_GH1H_234_MONOMER, Smal_3883, MetaCyc_GH1H_3962_MONOMER, Smal_1517, MetaCyc_GH1H_1568_MONOMER, Smal_3328, MetaCyc_GH1H_3403_MONOMER, Smal_1550, MetaCyc_GH1H_1601_MONOMER, Smal_3968, MetaCyc_GH1H_4048_MONOMER

Subsystem: Pantothenate and CoA biosynthesis